# 2-Oxocarboxylic acid metabolism - Thermotoga maritima MSB8
KEGG pathway tma01210
Organism: Thermotoga maritima MSB8 (Prokaryotes > Bacteria > Thermotogota > Thermotoga)
Projected from a reference pathway through KEGG orthologs, so not all of it need apply to this organism.
Class: Pathway map

Valine/isoleucine biosynthesis, pyruvate => valine / 2-oxobutanoate => isoleucine (module M00019, complete in this genome)
(1) Pyruvate => (S)-2-Acetolactate. (S)-2-Acetolactate + CO2 <=> 2 Pyruvate (R00226, EC 2.2.1.6). Catalysed by acetolactate synthase I/II/III large subunit: TM0548; acetolactate synthase I/III small subunit: TM0549.
(2) (S)-2-Acetolactate <=> 3-Hydroxy-3-methyl-2-oxobutanoic acid (R05071, EC 1.1.1.86). Catalysed by ketol-acid reductoisomerase: TM0550.
(3) 3-Hydroxy-3-methyl-2-oxobutanoic acid => (R)-2,3-Dihydroxy-3-methylbutanoate. (R)-2,3-Dihydroxy-3-methylbutanoate + NADP+ <=> 3-Hydroxy-3-methyl-2-oxobutanoic acid + NADPH + H+ (R04440, EC 1.1.1.86). Catalysed by ketol-acid reductoisomerase: TM0550.
- Alternative to steps 2-3: (S)-2-Acetolactate => (R)-2,3-Dihydroxy-3-methylbutanoate. (R)-2,3-Dihydroxy-3-methylbutanoate + NADP+ <=> (S)-2-Acetolactate + NADPH + H+ (R04439, EC 1.1.1.86). Catalysed by ketol-acid reductoisomerase: TM0550.
(4) (R)-2,3-Dihydroxy-3-methylbutanoate => 3-Methyl-2-oxobutanoic acid. (R)-2,3-Dihydroxy-3-methylbutanoate <=> 3-Methyl-2-oxobutanoic acid + H2O (R04441, EC 4.2.1.9). Catalysed by dihydroxy-acid dehydratase: TM0551.
(5) 3-Methyl-2-oxobutanoic acid <=> L-Valine. L-Valine + 2-Oxoglutarate <=> 3-Methyl-2-oxobutanoic acid + L-Glutamate (R01214, EC 2.6.1.42). Catalysed by branched-chain amino acid aminotransferase: TM0831.
(6) New starting compound: 2-Oxobutanoate => (S)-2-Aceto-2-hydroxybutanoate. Pyruvate + 2-Oxobutanoate <=> (S)-2-Aceto-2-hydroxybutanoate + CO2 (R08648, EC 2.2.1.6). Catalysed by acetolactate synthase I/II/III large subunit: TM0548; acetolactate synthase I/III small subunit: TM0549.
(7) (S)-2-Aceto-2-hydroxybutanoate <=> (R)-3-Hydroxy-3-methyl-2-oxopentanoate (R05069, EC 1.1.1.86). Catalysed by ketol-acid reductoisomerase: TM0550.
(8) (R)-3-Hydroxy-3-methyl-2-oxopentanoate => (R)-2,3-Dihydroxy-3-methylpentanoate. (R)-2,3-Dihydroxy-3-methylpentanoate + NADP+ <=> (R)-3-Hydroxy-3-methyl-2-oxopentanoate + NADPH + H+ (R05068, EC 1.1.1.86). Catalysed by ketol-acid reductoisomerase: TM0550.
(9) (R)-2,3-Dihydroxy-3-methylpentanoate => (S)-3-Methyl-2-oxopentanoic acid. (R)-2,3-Dihydroxy-3-methylpentanoate <=> (S)-3-Methyl-2-oxopentanoic acid + H2O (R05070, EC 4.2.1.9). Catalysed by dihydroxy-acid dehydratase: TM0551.
(10) (S)-3-Methyl-2-oxopentanoic acid <=> L-Isoleucine. L-Isoleucine + 2-Oxoglutarate <=> (S)-3-Methyl-2-oxopentanoic acid + L-Glutamate (R02199, EC 2.6.1.42). Catalysed by branched-chain amino acid aminotransferase: TM0831.

Ornithine biosynthesis, glutamate => ornithine (module M00028, complete in this genome)
(1) L-Glutamate => N-Acetyl-L-glutamate. Acetyl-CoA + L-Glutamate <=> CoA + N-Acetyl-L-glutamate (R00259, EC 2.3.1.1). Catalysed by glutamate N-acetyltransferase / amino-acid N-acetyltransferase: TM1783.
(2) N-Acetyl-L-glutamate => N-Acetyl-L-glutamate 5-phosphate. ATP + N-Acetyl-L-glutamate <=> ADP + N-Acetyl-L-glutamate 5-phosphate (R02649, EC 2.7.2.8). Catalysed by acetylglutamate kinase: TM1784.
(3) N-Acetyl-L-glutamate 5-phosphate => N-Acetyl-L-glutamate 5-semialdehyde. N-Acetyl-L-glutamate 5-semialdehyde + Orthophosphate + NADP+ <=> N-Acetyl-L-glutamate 5-phosphate + NADPH + H+ (R03443, EC 1.2.1.38). Catalysed by N-acetyl-gamma-glutamyl-phosphate reductase: TM1782.
(4) N-Acetyl-L-glutamate 5-semialdehyde => N-Acetylornithine. N-Acetylornithine + 2-Oxoglutarate <=> N-Acetyl-L-glutamate 5-semialdehyde + L-Glutamate (R02283, EC 2.6.1.11). Catalysed by acetylornithine/N-succinyldiaminopimelate aminotransferase: TM1785.
(5) N-Acetylornithine => L-Ornithine. N-Acetylornithine + L-Glutamate <=> L-Ornithine + N-Acetyl-L-glutamate (R02282, EC 2.3.1.35). Catalysed by glutamate N-acetyltransferase / amino-acid N-acetyltransferase: TM1783.

Leucine biosynthesis, 2-oxoisovalerate => 2-oxoisocaproate (module M00432, complete in this genome)
(1) 3-Methyl-2-oxobutanoic acid + Acetyl-CoA => alpha-Isopropylmalate. alpha-Isopropylmalate + CoA <=> Acetyl-CoA + 3-Methyl-2-oxobutanoic acid + H2O (R01213, EC 2.3.3.13). Catalysed by 2-isopropylmalate synthase: TM0552, TM0553.
(2) alpha-Isopropylmalate => (2R,3S)-3-Isopropylmalate. alpha-Isopropylmalate <=> 2-Isopropylmaleate + H2O (R03968, EC 4.2.1.33). Catalysed by 3-isopropylmalate/(R)-2-methylmalate dehydratase large subunit: TM0291, TM0554; 3-isopropylmalate/(R)-2-methylmalate dehydratase small subunit: TM0292, TM0555. Then: (2R,3S)-3-Isopropylmalate <=> 2-Isopropylmaleate + H2O (R04001, EC 4.2.1.33). Catalysed by 3-isopropylmalate/(R)-2-methylmalate dehydratase large subunit: TM0291, TM0554; 3-isopropylmalate/(R)-2-methylmalate dehydratase small subunit: TM0292, TM0555.
(3) (2R,3S)-3-Isopropylmalate => 4-Methyl-2-oxopentanoate. (2R,3S)-3-Isopropylmalate + NAD+ <=> (2S)-2-Isopropyl-3-oxosuccinate + NADH + H+ (R04426, EC 1.1.1.85). Catalysed by 3-isopropylmalate dehydrogenase: TM0556. Then: 4-Methyl-2-oxopentanoate + CO2 <=> (2S)-2-Isopropyl-3-oxosuccinate (R01652). Non-enzymatic.

Citrate cycle, first carbon oxidation, oxaloacetate => 2-oxoglutarate (module M00010, partly present)
(1) Oxaloacetate + Acetyl-CoA => Citrate. Citrate + CoA <=> Acetyl-CoA + H2O + Oxaloacetate (R00351, EC 2.3.3.1, 2.3.3.5). Catalysed by citrate synthase: TM0290.
(2) Citrate => Isocitrate. Reaction R01325 then R01900 or R01324. No gene is listed for this step.
(3) Isocitrate => 2-Oxoglutarate. Isocitrate + NADP+ <=> Oxalosuccinate + NADPH + H+ (R01899, EC 1.1.1.42). Catalysed by isocitrate dehydrogenase: TM1148. Then: Oxalosuccinate <=> 2-Oxoglutarate + CO2 (R00268, EC 1.1.1.42). Catalysed by isocitrate dehydrogenase: TM1148. Alternatively: Isocitrate + NADP+ <=> 2-Oxoglutarate + CO2 + NADPH + H+ (R00267, EC 1.1.1.42). Catalysed by isocitrate dehydrogenase: TM1148.

Isoleucine biosynthesis, pyruvate => 2-oxobutanoate (module M00535, partly present)
(1) Pyruvate => (R)-2-Methylmalate. Reaction R07399. No gene is listed for this step.
(2) (R)-2-Methylmalate => 2-Methylmaleate. (R)-2-Methylmalate <=> 2-Methylmaleate + H2O (R03896, EC 4.2.1.35). Catalysed by 3-isopropylmalate/(R)-2-methylmalate dehydratase large subunit: TM0291, TM0554; 3-isopropylmalate/(R)-2-methylmalate dehydratase small subunit: TM0292, TM0555.
(3) 2-Methylmaleate => D-erythro-3-Methylmalate. 2-Methylmaleate + H2O <=> D-erythro-3-Methylmalate (R03898, EC 4.2.1.35). Catalysed by 3-isopropylmalate/(R)-2-methylmalate dehydratase large subunit: TM0291, TM0554; 3-isopropylmalate/(R)-2-methylmalate dehydratase small subunit: TM0292, TM0555.
(4) D-erythro-3-Methylmalate => 2-Oxobutanoate. 2-Oxobutanoate + CO2 + NADH + H+ <=> D-erythro-3-Methylmalate + NAD+ (R00994, EC 1.1.1.85). Catalysed by 3-isopropylmalate dehydrogenase: TM0556.

Further reactions
- L-Aspartate => 4-Phospho-L-aspartate. ATP + L-Aspartate <=> ADP + 4-Phospho-L-aspartate (R00480, EC 2.7.2.4). Catalysed by aspartate kinase: TM1518.
- 4-Phospho-L-aspartate => L-Aspartate 4-semialdehyde. L-Aspartate 4-semialdehyde + Orthophosphate + NADP+ <=> 4-Phospho-L-aspartate + NADPH + H+ (R02291, EC 1.2.1.11). Catalysed by aspartate-semialdehyde dehydrogenase: TM1523.
- Links 2-Oxoglutarate + L-Phenylalanine and L-Glutamate + Phenylpyruvate. L-Phenylalanine + 2-Oxoglutarate <=> Phenylpyruvate + L-Glutamate (R00694, EC 2.6.1.1). Catalysed by aspartate aminotransferase: TM1255, TM1698.
- Links 2-Oxoglutarate + L-Tyrosine and L-Glutamate + 3-(4-Hydroxyphenyl)pyruvate. L-Tyrosine + 2-Oxoglutarate <=> 3-(4-Hydroxyphenyl)pyruvate + L-Glutamate (R00734, EC 2.6.1.1). Catalysed by aspartate aminotransferase: TM1255, TM1698.
- 2-Oxoglutarate => Succinyl-CoA. 2 Reduced ferredoxin + Succinyl-CoA + CO2 + 2 H+ <=> 2 Oxidized ferredoxin + 2-Oxoglutarate + CoA (R01197, EC 1.2.7.11, 1.2.7.3). Catalysed by 2-oxoglutarate/2-oxoacid ferredoxin oxidoreductase subunit alpha: TM0878, TM1164, TM1759; 2-oxoglutarate/2-oxoacid ferredoxin oxidoreductase subunit beta: TM0405, TM1165; 2-oxoglutarate ferredoxin oxidoreductase subunit delta: TM0879, TM1758; 2-oxoglutarate ferredoxin oxidoreductase subunit gamma: TM0406.
- 2-Oxoglutarate => Succinyl-CoA. 2-Oxoglutarate + CoA + NAD+ <=> Succinyl-CoA + CO2 + NADH + H+ (R08549, EC 1.2.1.105). Catalysed by dihydrolipoyl dehydrogenase: TM0381.
- 2-Oxoadipate => Glutaryl-CoA. 2-Oxoadipate + CoA + NAD+ <=> Glutaryl-CoA + CO2 + NADH + H+ (R01933, EC 1.2.1.-). Catalysed by dihydrolipoyl dehydrogenase: TM0381.
- 2-Oxoadipate <=> L-2-Aminoadipate. L-2-Aminoadipate + 2-Oxoglutarate <=> 2-Oxoadipate + L-Glutamate (R01939, EC 2.6.1.39). Catalysed by 2-aminoadipate transaminase: TM1131.
- Pyruvate => Acetyl-CoA. Pyruvate + CoA + NAD+ <=> Acetyl-CoA + CO2 + NADH + H+ (R00209, EC 1.2.1.104). Catalysed by dihydrolipoyl dehydrogenase: TM0381.
- Pyruvate => Acetyl-CoA. 2 Reduced ferredoxin + Acetyl-CoA + CO2 + 2 H+ <=> 2 Oxidized ferredoxin + Pyruvate + CoA (R01196, EC 1.2.7.1, 1.2.7.11). Catalysed by pyruvate ferredoxin oxidoreductase alpha subunit: TM0017; pyruvate ferredoxin oxidoreductase beta subunit: TM0018; pyruvate ferredoxin oxidoreductase delta subunit: TM0016; pyruvate ferredoxin oxidoreductase gamma subunit: TM0015; 2-oxoglutarate/2-oxoacid ferredoxin oxidoreductase subunit alpha: TM0878, TM1164, TM1759; 2-oxoglutarate/2-oxoacid ferredoxin oxidoreductase subunit beta: TM0405, TM1165.
- 3-Methyl-2-oxobutanoic acid => 2-Methylpropanoyl-CoA. 3-Methyl-2-oxobutanoic acid + CoA + NAD+ <=> 2-Methylpropanoyl-CoA + CO2 + NADH + H+ (R01210, EC 1.2.1.25). Catalysed by dihydrolipoyl dehydrogenase: TM0381.
- 2-Oxobutanoate => Propanoyl-CoA. 2 Oxidized ferredoxin + 2-Oxobutanoate + CoA <=> 2 Reduced ferredoxin + Propanoyl-CoA + CO2 + 2 H+ (R01199, EC 1.2.7.1). Catalysed by pyruvate ferredoxin oxidoreductase alpha subunit: TM0017; pyruvate ferredoxin oxidoreductase beta subunit: TM0018; pyruvate ferredoxin oxidoreductase delta subunit: TM0016; pyruvate ferredoxin oxidoreductase gamma subunit: TM0015.
- 2-Oxobutanoate <=> (S)-2-Aminobutanoate. (S)-2-Aminobutanoate + 2-Oxoglutarate <=> 2-Oxobutanoate + L-Glutamate (R10991, EC 2.6.1.42). Catalysed by branched-chain amino acid aminotransferase: TM0831.
- (S)-3-Methyl-2-oxopentanoic acid => (S)-2-Methylbutanoyl-CoA. (S)-3-Methyl-2-oxopentanoic acid + CoA + NAD+ <=> (S)-2-Methylbutanoyl-CoA + CO2 + NADH + H+ (R03171, EC 1.2.1.25). Catalysed by dihydrolipoyl dehydrogenase: TM0381.
- Oxaloacetate <=> L-Aspartate. L-Aspartate + 2-Oxoglutarate <=> Oxaloacetate + L-Glutamate (R00355, EC 2.6.1.1). Catalysed by aspartate aminotransferase: TM1255, TM1698.
- alpha-Isopropylmalate => (2R,3S)-3-Isopropylmalate. (2R,3S)-3-Isopropylmalate <=> alpha-Isopropylmalate (R10170, EC 4.2.1.33). Catalysed by 3-isopropylmalate/(R)-2-methylmalate dehydratase large subunit: TM0291, TM0554; 3-isopropylmalate/(R)-2-methylmalate dehydratase small subunit: TM0292, TM0555.
- (2R,3S)-3-Isopropylmalate => 4-Methyl-2-oxopentanoate. (2R,3S)-3-Isopropylmalate + NAD+ <=> 4-Methyl-2-oxopentanoate + CO2 + NADH + H+ (R10052, EC 1.1.1.85). Catalysed by 3-isopropylmalate dehydrogenase: TM0556.
- 4-Methyl-2-oxopentanoate <=> L-Leucine. L-Leucine + 2-Oxoglutarate <=> 4-Methyl-2-oxopentanoate + L-Glutamate (R01090, EC 2.6.1.42). Catalysed by branched-chain amino acid aminotransferase: TM0831.
- 4-Methyl-2-oxopentanoate => 3-Methylbutanoyl-CoA. 4-Methyl-2-oxopentanoate + CoA + NAD+ <=> 3-Methylbutanoyl-CoA + CO2 + NADH + H+ (R01651, EC 1.2.1.25). Catalysed by dihydrolipoyl dehydrogenase: TM0381.
- L-Alanine <=> Pyruvate. L-Alanine + Glyoxylate <=> Pyruvate + Glycine (R00369, EC 2.6.1.-). Catalysed by 2-aminoadipate transaminase: TM1131.
- 2-(2'-Methylthio)ethylmalic acid <=> 3-(2'-Methylthio)ethylmalic acid (R08620, EC 4.2.1.170). Catalysed by 3-isopropylmalate/(R)-2-methylmalate dehydratase large subunit: TM0291, TM0554.
- Links 2-Oxo-5-methylthiopentanoic acid and Homomethionine. 2-Oxo-5-methylthiopentanoic acid + L-Amino acid <=> Homomethionine + 2-Oxo acid (R08622, EC 2.6.1.-). Catalysed by branched-chain amino acid aminotransferase: TM0831.
- 2-(3'-Methylthio)propylmalic acid <=> 3-(3'-Methylthio)propylmalic acid (R08624, EC 4.2.1.170). Catalysed by 3-isopropylmalate/(R)-2-methylmalate dehydratase large subunit: TM0291, TM0554.
- Links 2-Oxo-6-methylthiohexanoic acid and Dihomomethionine. 2-Oxo-6-methylthiohexanoic acid + L-Amino acid <=> Dihomomethionine + 2-Oxo acid (R08626, EC 2.6.1.-). Catalysed by branched-chain amino acid aminotransferase: TM0831.
- 2-(4'-Methylthio)butylmalic acid <=> 3-(4'-Methylthio)butylmalic acid (R08628, EC 4.2.1.170). Catalysed by 3-isopropylmalate/(R)-2-methylmalate dehydratase large subunit: TM0291, TM0554.
- 2-(5'-Methylthio)pentylmalic acid <=> 3-(5'-Methylthio)pentylmalic acid (R08634, EC 4.2.1.170). Catalysed by 3-isopropylmalate/(R)-2-methylmalate dehydratase large subunit: TM0291, TM0554.
- 2-(6'-Methylthio)hexylmalic acid <=> 3-(6'-Methylthio)hexylmalic acid (R08641, EC 4.2.1.170). Catalysed by 3-isopropylmalate/(R)-2-methylmalate dehydratase large subunit: TM0291, TM0554.
- 2-(7'-Methylthio)heptylmalic acid <=> 3-(7'-Methylthio)heptylmalic acid (R08645, EC 4.2.1.170). Catalysed by 3-isopropylmalate/(R)-2-methylmalate dehydratase large subunit: TM0291, TM0554.

Modules complete in this genome
- Valine/isoleucine biosynthesis, pyruvate => valine / 2-oxobutanoate => isoleucine (M00019)
- Ornithine biosynthesis, glutamate => ornithine (M00028)
- Leucine biosynthesis, 2-oxoisovalerate => 2-oxoisocaproate (M00432)
- Pyruvate oxidation, pyruvate => acetyl-CoA (M00307)
